filtered-Reactions.tbl (DriesClose/Validation-PaRMMoSaHN): pyrimidine deoxyribonucleotides de novo biosynthesis I
Organism: an organism or community that the file does not name
34 reactions and 6 genes.

reaction | equation | compartment | EC | gene rule | PMID
rxn00076_c0: NAD+ phosphohydrolase | H2O + NAD => 2 H+ + AMP + Nicotinamide ribonucleotide | cytosol | 3.6.1.23, 3.6.1.9, 3.6.1.19 | OCPOBL_10975 or OCPOBL_10980 | -
rxn00107_c0: ATP:2'-deoxy-5-hydroxymethylcytidine-5'-diphosphate phosphotransferase | ATP + 2'-Deoxy-5-hydroxymethylcytidine-5'-diphosphate <=> ADP + 2'-Deoxy-5-hydroxymethylcytidine-5'-triphosphate | cytosol | 2.7.4.6 | OCPOBL_24870 | -
rxn00117_c0: ATP:UDP phosphotransferase | ATP + UDP <=> ADP + UTP | cytosol | 2.7.4.6 | OCPOBL_24870 | -
rxn00463_c0: Uridine triphosphate pyrophosphohydrolase | H2O + UTP => 2 H+ + PPi + UMP | cytosol | 3.6.1.23, 3.6.1.9, 3.6.1.19 | OCPOBL_10975 or OCPOBL_10980 | -
rxn00121_c0: FAD nucleotidohydrolase | H2O + FAD => 2 H+ + AMP + FMN | cytosol | 3.6.1.23, 3.6.1.9, 3.6.1.19 | OCPOBL_10975 or OCPOBL_10980 | -
rxn11007_c0: TMDSf | 5-10-Methylenetetrahydrofolate + dUMP + FMNH2 <=> H+ + FMN + Tetrahydrofolate + dTMP | cytosol | 2.1.1.45 | OCPOBL_25655 | -
rxn00212_c0: UDP-glucose glucophosphohydrolase | H2O + UDP-glucose => 2 H+ + UMP + Glucose-1-phosphate | cytosol | 3.6.1.23, 3.6.1.9, 3.6.1.19 | OCPOBL_10975 or OCPOBL_10980 | -
rxn00237_c0: ATP:GDP phosphotransferase | ATP + GDP <=> ADP + GTP | cytosol | 2.7.4.6 | OCPOBL_24870 | -
rxn00238_c0: ATP:nucleoside-diphosphate phosphotransferase | ATP + NDP <=> ADP + NTP | cytosol | 2.7.4.6 | OCPOBL_24870 | -
rxn00301_c0: GTP diphosphohydrolase (diphosphate-forming) | H2O + GTP => 2 H+ + PPi + GMP | cytosol | 3.6.1.23, 3.6.1.9, 3.6.1.19 | OCPOBL_10975 or OCPOBL_10980 | -
rxn00359_c0: 3'-phosphoadenylyl-sulfate sulfohydrolase | H2O + 3-phosphoadenylylsulfate => 2 H+ + Adenosine 3-5-bisphosphate + Sulfate | cytosol | 3.6.1.23, 3.6.1.9, 3.6.1.19 | OCPOBL_10975 or OCPOBL_10980 | -
rxn00409_c0: ATP:CDP phosphotransferase | ATP + CDP <=> ADP + CTP | cytosol | 2.7.4.6 | OCPOBL_24870 | -
rxn00515_c0: ATP:IDP phosphotransferase | ATP + IDP <=> ADP + ITP | cytosol | 2.7.4.6 | OCPOBL_24870 | -
rxn00514_c0: Inosine 5'-triphosphate pyrophosphohydrolase | H2O + ITP => 2 H+ + PPi + IMP | cytosol | 3.6.1.23, 3.6.1.9, 3.6.1.19 | OCPOBL_10975 or OCPOBL_10980 | -
rxn01512_c0: ATP:dTDP phosphotransferase | ATP + dTDP <=> ADP + TTP | cytosol | 2.7.4.6 | OCPOBL_24870 | -
rxn01962_c0: XTP pyrophosphohydrolase | H2O + XTP => 2 H+ + PPi + XMP | cytosol | 3.6.1.23, 3.6.1.9, 3.6.1.19 | OCPOBL_10975 or OCPOBL_10980 | -
rxn02154_c0: Deamino-NAD+ nucleotidohydrolase | H2O + Deamido-NAD => 2 H+ + AMP + Nicotinate ribonucleotide | cytosol | 3.6.1.23, 3.6.1.9, 3.6.1.19 | OCPOBL_10975 or OCPOBL_10980 | -
rxn02176_c0: Dephospho-CoA nucleotidohydrolase | H2O + Dephospho-CoA => 2 H+ + AMP + Phosphopantetheine | cytosol | 3.6.1.23, 3.6.1.9, 3.6.1.19 | OCPOBL_10975 or OCPOBL_10980 | -
rxn02517_c0: ATP:dIDP phosphotransferase | ATP + dIDP <=> ADP + dITP | cytosol | 2.7.4.6 | OCPOBL_24870 | -
rxn02518_c0: 2'-Deoxyinosine-5'-triphosphate pyrophosphohydrolase | H2O + dITP => 2 H+ + PPi + dIMP | cytosol | 3.6.1.23, 3.6.1.9, 3.6.1.19 | OCPOBL_10975 or OCPOBL_10980 | -
rxn05763_c0: Dinucleotide nucleotidohydrolase | H2O + Dinucleotide => 2 Mononucleotide | cytosol | 3.6.1.23, 3.6.1.9, 3.6.1.19 | OCPOBL_10975 or OCPOBL_10980 | -
rxn11771_c0: inosine triphosphate pyrophosphatase | H2O + 6-Thioinosine-5'-triphosphate => H+ + PPi + 6-Thioinosine 5'-monophosphate | cytosol | 3.6.1.23, 3.6.1.9, 3.6.1.19 | OCPOBL_10975 or OCPOBL_10980 | -
rxn00839_c0: ATP:dADP phosphotransferase | ATP + dADP <=> ADP + dATP | cytosol | 2.7.4.6 | OCPOBL_24870 | -
rxn01351_c0: 2'-Deoxyguanosine 5'-triphosphate diphosphohydrolase | H2O + dGTP => 2 H+ + PPi + dGMP | cytosol | 3.6.1.23, 3.6.1.9, 3.6.1.19 | OCPOBL_10975 or OCPOBL_10980 | -
rxn01353_c0: ATP:dGDP phosphotransferase | ATP + dGDP <=> ADP + dGTP | cytosol | 2.7.4.6 | OCPOBL_24870 | -
rxn01519_c0: dUTP nucleotidohydrolase | H2O + dUTP => 2 H+ + PPi + dUMP | cytosol | 3.6.1.23, 3.6.1.9, 3.6.1.19 | OCPOBL_10975 or OCPOBL_10980 | -
rxn01520_c0: 5,10-Methylenetetrahydrofolate:dUMP C-methyltransferase | 5-10-Methylenetetrahydrofolate + dUMP => dTMP + Dihydrofolate | cytosol | 2.1.1.45 | OCPOBL_25655 | -
rxn01673_c0: ATP:dCDP phosphotransferase | ATP + dCDP <=> ADP + dCTP | cytosol | 2.7.4.6 | OCPOBL_24870 | -
rxn01678_c0: ATP:dUDP phosphotransferase | ATP + dUDP <=> ADP + dUTP | cytosol | 2.7.4.6 | OCPOBL_24870 | -
rxn05231_c0: 2'-Deoxyadenosine 5'-diphosphate:oxidized-thioredoxin 2'-oxidoreductase | ADP + trdrd => H2O + dADP + trdox | cytosol | 1.17.4.1 | OCPOBL_02510 and OCPOBL_02515 | -
rxn06641_c0: 2'-Deoxyribonucleoside diphosphate:oxidized-thioredoxin 2'-oxidoreductase | H2O + trdox + 2'-Deoxyribonucleoside diphosphate <=> trdrd + Ribonucleoside diphosphate | cytosol | 1.17.4.1 | OCPOBL_02510 and OCPOBL_02515 | -
rxn05233_c0: 2'-Deoxyguanosine 5'-diphosphate:oxidized-thioredoxin 2'-oxidoreductase | GDP + trdrd => H2O + dGDP + trdox | cytosol | 1.17.4.1 | OCPOBL_02510 and OCPOBL_02515 | -
rxn06075_c0: 2'-Deoxyuridine 5'-diphosphate:oxidized-thioredoxin 2'-oxidoreductase | UDP + trdrd => H2O + dUDP + trdox | cytosol | 1.17.4.1 | OCPOBL_02510 and OCPOBL_02515 | -
rxn06076_c0: 2'-Deoxycytidine diphosphate:oxidized-thioredoxin 2'-oxidoreductase | CDP + trdrd => H2O + dCDP + trdox | cytosol | 1.17.4.1 | OCPOBL_02510 and OCPOBL_02515 | -